One subsystem of 997873.77 (emmamglass/PATHGENN), a genome-scale metabolic model of Bacteroides caccae CL03T12C61: 62 reactions and 55 genes.
The model file names no subsystems; reactions are grouped by the subsystem or pathway that their identifiers have in BiGG, VMH, KEGG or MetaCyc, so a group may be only a fragment of its pathway.
Identifiers like bcac:CGC64_06820 are KEGG genes, often of other species, which seem to stand in for this genome's matching genes.

reaction | equation | compartment | EC | gene rule | PMID
5'-Nucleotidase (Dcmp) | dCMP + H2O => Deoxycytidine + Phosphate | cytosol | 3.1.3.-, 3.1.3.5 | bcac:CGC64_06820 or bcac:CGC64_01120 or dun:FDZ78_08885 or hip:CGSHiEE_04680 or bcac:CGC64_00445 | -
Deoxycytidine aminohydrolase | H2O + H+ + Deoxycytidine <=> NH3 + Deoxyuridine | cytosol | 3.5.4.14, 3.5.4.5 | bcac:CGC64_15945 | -
ATP:deoxyuridine 5'-phosphotransferase | ATP + Deoxyuridine <=> ADP + H+ + dUMP | cytosol | 2.7.1.21 | bcac:CGC64_00480 | -
5'-Nucleotidase (Dump) | dUMP + H2O => Deoxyuridine + Phosphate | cytosol | 3.1.3.5 | bcac:CGC64_06820 or bcac:CGC64_01120 or dun:FDZ78_08885 or hip:CGSHiEE_04680 or bcac:CGC64_00445 | -
deoxyuridine:orthophosphate 2-deoxy-D-ribosyltransferase | Phosphate + Deoxyuridine <=> Uracil + deoxyribose-1-phosphate | cytosol | 2.4.2.1, 2.4.2.23, 2.4.2.3 | bcac:CGC64_08915 or bcac:CGC64_17335 | -
Uridine:Phosphate Alpha-D-Ribosyltransferase | Phosphate + Uridine <=> Uracil + Ribose 1-phosphate | cytosol | 2.4.2.2, 2.4.2.3 | bcac:CGC64_08915 | -
UMP diphosphorylase | Uracil + PRPP => PPi + H+ + UMP | cytosol | 2.4.2.9 | bcac:CGC64_02315 | -
Rxnqt-4150 | H2O + UMP => Uridine + Phosphate | cytosol | 3.1.3.5 | bcac:CGC64_06820 or bcac:CGC64_01120 or dun:FDZ78_08885 or hip:CGSHiEE_04680 or bcac:CGC64_00445 | -
Cytidine Deaminase | H2O + H+ + Cytidine <=> NH3 + Uridine | cytosol | 3.5.4.5 | bcac:CGC64_15945 | -
ITP:uridine 5'-phosphotransferase | ITP + Uridine <=> H+ + IDP + UMP | cytosol | 2.7.1.48 | bcac:CGC64_09795 or bcac:CGC64_01260 | -
ITP:cytidine 5'-phosphotransferase | ITP + Cytidine <=> CMP + H+ + IDP | cytosol | 2.7.1.48 | bcac:CGC64_09795 or bcac:CGC64_01260 | -
Ump Kinase | ATP + H+ + UMP <=> ADP + UDP | cytosol | 2.7.4.14, 2.7.4.22, 2.7.4.4 | csh:Closa_2028 or bcac:CGC64_18170 or bcac:CGC64_00350 | -
dUTP:uridine 5'-phosphotransferase | Uridine + dUTP <=> H+ + UMP + dUDP | cytosol | 2.7.1.48 | bcac:CGC64_09795 or bcac:CGC64_01260 | -
dGTP:uridine 5'-phosphotransferase | dGTP + Uridine <=> H+ + UMP + dGDP | cytosol | 2.7.1.48 | bcac:CGC64_09795 or bcac:CGC64_01260 | -
GTP:uridine 5'-phosphotransferase | GTP + Uridine <=> GDP + H+ + UMP | cytosol | 2.7.1.48 | bcac:CGC64_09795 or bcac:CGC64_01260 | -
UTP:uridine 5'-phosphotransferase | UTP + Uridine <=> UDP + H+ + UMP | cytosol | 2.7.1.48 | bcac:CGC64_09795 or bcac:CGC64_01260 | -
dCTP:uridine 5'-phosphotransferase | Uridine + dCTP <=> H+ + UMP + dCDP | cytosol | 2.7.1.48 | bcac:CGC64_09795 or bcac:CGC64_01260 | -
dTTP:uridine 5'-phosphotransferase | Uridine + TTP <=> H+ + UMP + dTDP | cytosol | 2.7.1.48 | bcac:CGC64_09795 or bcac:CGC64_01260 | -
ATP:uridine 5'-phosphotransferase | ATP + Uridine <=> ADP + H+ + UMP | cytosol | 2.7.1.48 | bcac:CGC64_09795 or bcac:CGC64_01260 | -
dATP:uridine 5'-phosphotransferase | dATP + Uridine <=> H+ + UMP + dADP | cytosol | 2.7.1.48 | bcac:CGC64_09795 or bcac:CGC64_01260 | -
dATP:cytidine 5'-phosphotransferase | dATP + Cytidine <=> CMP + H+ + dADP | cytosol | 2.7.1.48 | bcac:CGC64_09795 or bcac:CGC64_01260 | -
dTTP:cytidine 5'-phosphotransferase | TTP + Cytidine <=> dTDP + CMP + H+ | cytosol | 2.7.1.48 | bcac:CGC64_09795 or bcac:CGC64_01260 | -
Dtdp Phosphotransferase | ATP + dTDP <=> ADP + TTP | cytosol | 2.7.4.6 | bcac:CGC64_06330 | -
2'-Deoxycytidine diphosphate:oxidized-thioredoxin 2'-oxidoreductase | CDP + trdrd <=> dCDP + H2O + trdox | cytosol | 1.17.4.1 | bcac:CGC64_00015 or pbq:C3V37_05905 | -
Cytidylate Kinase | ATP + H+ + dCMP <=> ADP + dCDP | cytosol | 2.7.4.14, 2.7.4.25 | csh:Closa_2028 or bcac:CGC64_18170 | -
dCTP:cytidine 5'-phosphotransferase | dCTP + Cytidine <=> CMP + H+ + dCDP | cytosol | 2.7.1.48 | bcac:CGC64_09795 or bcac:CGC64_01260 | -
Dcdp Phosphotransferase | ATP + dCDP <=> ADP + dCTP | cytosol | 2.7.4.6 | bcac:CGC64_06330 | -
Thioredoxin Reductase (Nadph) | trdox + NADPH + H+ <=> trdrd + NADP | cytosol | 1.6.4.5, 1.8.1.9 | celz:E5225_00100 or tfa:BW733_11380 or bcac:CGC64_07940 or msao:MYCSP_12190 or kol:Kole_0306 or mthn:4412656_02447 or rha:RHA1_ro08878 or riv:Riv7116_3851 or mkn:MKAN_27165 or goq:ACH46_10195 or mgro:FZ046_18450 | -
2'-Deoxyuridine 5'-diphosphate:oxidized-thioredoxin | UDP + trdrd <=> dUDP + H2O + trdox | cytosol | 1.17.4.1 | bcac:CGC64_00015 or pbq:C3V37_05905 | -
dUTP:cytidine 5'-phosphotransferase | dUTP + Cytidine <=> CMP + H+ + dUDP | cytosol | 2.7.1.48 | bcac:CGC64_09795 or bcac:CGC64_01260 | -
Dudp Phosphotransferase | ATP + dUDP <=> ADP + dUTP | cytosol | 2.7.4.6 | bcac:CGC64_06330 | -
Dutp Pyrophosphatase | dUTP + H2O => PPi + 2 H+ + dUMP | cytosol | 3.6.1.19, 3.6.1.23 | ntr:B0W44_04475 or bcac:CGC64_04915 or bcac:CGC64_03325 or bth:BT_4350 | -
Dcmp Aminohydrolase | H2O + H+ + dCMP <=> NH3 + dUMP | cytosol | 3.5.4.12 | bcac:CGC64_07640 | -
5,10-Methylenetetrahydrofolate:dUMP C-methyltransferase | 5-10-Methylenetetrahydrofolate + dUMP => dTMP + Dihydrofolate | cytosol | 2.1.1.45 | bcac:CGC64_18095 | -
5'-nucleotidase (dTMP) | dTMP + H2O => Thymidine + Phosphate | cytosol | 3.1.3.35, 3.1.3.5 | bcac:CGC64_06820 or bcac:CGC64_01120 or dun:FDZ78_08885 or hip:CGSHiEE_04680 or bcac:CGC64_00445 | -
ATP:thymidine 5'-phosphotransferase | Thymidine + ATP <=> dTMP + ADP + H+ | cytosol | 2.7.1.21 | bcac:CGC64_00480 | -
ATP:dTMP phosphotransferase | ATP + H+ + dTMP => ADP + dTDP | cytosol | 2.7.4.12, 2.7.4.13, 2.7.4.9 | - | -
dGTP:cytidine 5'-phosphotransferase | dGTP + Cytidine <=> CMP + H+ + dGDP | cytosol | 2.7.1.48 | bcac:CGC64_09795 or bcac:CGC64_01260 | -
Cytidine-5'-Monophosphate Phosphohydrolase | H2O + CMP => Cytidine + Phosphate | cytosol | 3.1.3.5, 3.1.3.91 | bcac:CGC64_06820 or bcac:CGC64_01120 or dun:FDZ78_08885 or hip:CGSHiEE_04680 or bcac:CGC64_00445 | -
UTP:cytidine 5'-phosphotransferase | UTP + Cytidine <=> UDP + CMP + H+ | cytosol | 2.7.1.48 | bcac:CGC64_09795 or bcac:CGC64_01260 | -
ATP:cytidine 5'-phosphotransferase | ATP + Cytidine <=> ADP + CMP + H+ | cytosol | 2.7.1.-, 2.7.1.213, 2.7.1.48 | bcac:CGC64_09795 or mfc:BRM9_1693 or bcac:CGC64_01260 | -
GTP:cytidine 5'-phosphotransferase | GTP + Cytidine <=> GDP + CMP + H+ | cytosol | 2.7.1.-, 2.7.1.48 | bcac:CGC64_09795 or bcac:CGC64_01260 | -
CARBPSYN-RXN | H2O + 2 ATP + L-Glutamine + H2CO3 => Carbamoylphosphate + 2 ADP + Phosphate + L-Glutamate + 2 H+ | cytosol | 6.3.5.5 | haxi:HAALTHF_04080n or bcac:CGC64_14280 or bcac:CGC64_14275 or bcac:CGC64_06070 | -
ASPCARBTRANS-RXN | L-Aspartate + Carbamoylphosphate => N-Carbamoyl-L-aspartate + Phosphate + H+ | cytosol | 2.1.3.2 | bcac:CGC64_12720 or bcac:CGC64_12715 | -
Dihydroorotase | H+ + N-Carbamoyl-L-aspartate <=> H2O + S-Dihydroorotate | cytosol | 3.5.2.3 | bcac:CGC64_10065 | -
(S)-Dihydroorotate:Nad+ Oxidoreductase | S-Dihydroorotate + NAD <=> Orotate + NADH + H+ | cytosol | 1.3.1.14, 1.3.3.2 | tsu:Tresu_2513 or bcac:CGC64_13715 | -
OPRT | PPi + H+ + Orotidylic acid <=> PRPP + Orotate | cytosol | 2.4.2.10 | bcac:CGC64_05530 or shv:AAT16_05525 | -
Dihydroorotate Dehydrogenase (Ambiguous) | O2 + S-Dihydroorotate => H2O2 + Orotate | cytosol | 1.3.3.1, 1.3.98.1 | ldb:Ldb1530 or bcac:CGC64_14885 | -
Cytidylate Kinase | ATP + CMP + H+ <=> ADP + CDP | cytosol | 2.7.4.14, 2.7.4.25 | csh:Closa_2028 or bcac:CGC64_18170 | -
ATP:CDP phosphotransferase | ATP + CDP <=> ADP + CTP | cytosol | 2.7.4.6 | bcac:CGC64_06330 | -
ODCase | Orotidylic acid + H+ => CO2 + UMP | cytosol | 4.1.1.23 | bxy:BXY_33100 | -
2',3'-Cyclic UMP 3'-nucleotidohydrolase | 2',3'-Cyclic UMP + H2O <=> 3'-UMP + H+ | cytosol | 3.1.4.16 | bcac:CGC64_11245 | -
3'-nucleotidase (3'-UMP) | H2O + 3'-UMP => Phosphate + Uridine | cytosol | 3.1.3.6 | bcac:CGC64_11245 | -
2',3'-Cyclic CMP 3'-nucleotidohydrolase | 2',3'-Cyclic CMP + H2O <=> 3'-CMP + H+ | cytosol | 3.1.4.16 | bcac:CGC64_11245 | -
3'-nucleotidase (3'-cMP) | H2O + 3'-CMP => Phosphate + Cytidine | cytosol | 3.1.3.6 | bcac:CGC64_11245 | -
5-Methylcytosine aminohydrolase | 5-Methylcytosine + H2O + H+ <=> Thymine + NH3 | cytosol | 3.5.4.1 | loki:Lokiarch_40350 | -
Cytosine aminohydrolase | Cytosine + H2O + H+ => NH3 + Uracil | cytosol | 3.5.4.1 | loki:Lokiarch_40350 | -
ATP:UDP phosphotransferase | ATP + UDP <=> ADP + UTP | cytosol | 2.7.4.6 | bcac:CGC64_06330 | -
CTP synthase | H2O + ATP + L-Glutamine + UTP => ADP + Phosphate + L-Glutamate + CTP + 2 H+ | cytosol | 6.3.4.2 | hhm:BN341_18130 or bcac:CGC64_11930 | -
Utp:Ammonia Ligase (Adp-Forming) | ATP + NH3 + UTP => ADP + Phosphate + CTP + 2 H+ | cytosol | 6.3.4.2 | hhm:BN341_18130 or bcac:CGC64_11930 | -
Atp:2'-Deoxy-5-Hydroxymethylcytidine-5'-Diphosphate Phosphotransferase | 2'-Deoxy-5-hydroxymethylcytidine-5'-diphosphate + ATP <=> 2'-Deoxy-5-hydroxymethylcytidine-5'-triphosphate + ADP | cytosol | 2.7.4.6 | bcac:CGC64_06330 | -
3-Hydroxypropionate:Nadp+ Oxidoreductase | Hydracrylic acid + NADP <=> 3-Oxopropanoate + NADPH + H+ | cytosol | 1.1.1.-, 1.1.1.298 | bcac:CGC64_10395 | -

Subsystem: Pyrimidine metabolism